Nitrogen cycle - Ahniella affigens
KEGG pathway xba01310
Organism: Ahniella affigens (Prokaryotes > Bacteria > other Gammaproteobacteria > Ahniella)
Genes are placed on KEGG's reference pathway by orthology. The organism may not use every step.
Class: Pathway map

This map is essentially the same as map00910 Nitrogen metabolism, but an emphasis here is how chemical compounds are transformed as a biogeochemical cycle and how different microorganisms are involved in specific transformation processes represented by KEGG module M numbers. They include: nitrogen fixation of converting atmospheric nitrogen to ammonia by diazotrophs, such as Rhizobium and Klebsiella, nitrification or oxidation of ammonia to nitrite and nitrate by denitrifying bacteria, such as Nitrosospira, denitrification or reduction of nitrate ultimately to molecular nitrogen by denitrifying bacteria, such as Pseudomonas, dissimilatory nitrate reduction from nitrate to ammonia by many bacteria including Enterobacteria, and annamox or anaerobic ammonium oxidation for conversion of nitrite and ammonium ion directly to molecular nitrogen by certain Planctomycetota. In the nitrogen cycle, eukaryotes are involved only in the energy-consuming assimilatory nitrate reduction. More details of organism groups responsible for each transformation step can be viewed from Taxonomy mapping.

## Reactions
- Nitrite => Nitric oxide. Nitric oxide + H2O + Ferricytochrome c <=> Nitrite + Ferrocytochrome c + H+ (R00783, EC 1.7.2.1). Catalysed by nitrite reductase (NO-forming) / hydroxylamine reductase: C7S18_13595.
- Nitrite => Nitric oxide. Nitric oxide + H2O + Oxidized azurin <=> Nitrite + Reduced azurin + H+ (R00785, EC 1.7.2.1). Catalysed by nitrite reductase (NO-forming) / hydroxylamine reductase: C7S18_13595.
- Nitric oxide => Nitrous oxide. 2 Nitric oxide + 2 Ferrocytochrome c + 2 H+ <=> Nitrous oxide + 2 Ferricytochrome c + H2O (R00294, EC 1.7.2.5). Catalysed by nitric oxide reductase subunit B: C7S18_09760.
